Histidine metabolism in Limosilactobacillus reuteri
Subsystem of Lactobacillus reuteri strain JCM 1081 (Tjmoutinho/Lactobacillus), a genome-scale metabolic model of Limosilactobacillus reuteri. It holds 5 reactions and 5 genes.
The model file names no subsystems; reactions are grouped by the subsystem or pathway that their identifiers have in BiGG, VMH, KEGG or MetaCyc, so a group may be only a fragment of its pathway.

1. beta-Alanyl-N(pai)-methyl-L-histidine hydrolase, EC 3.4.13.20, 3.4.13.5
   H2O + Anserine <=> beta-Alanine + 1-Methylhistidine  (cytosol)
   Genes: 1598_._309_._peg_._1223

2. N-Formyl-L-aspartate amidohydrolase, EC 3.5.1.15, 3.5.1.8
   H2O + N-Formyl-L-aspartate <=> L-Aspartate + Formate  (cytosol)
   Genes: 1598_._309_._peg_._2308

3. N-Formimino-L-glutamate formiminohydrolase, EC 3.5.3.8
   L-Glutamate + Formamide => H2O + N-Formimino-L-glutamate  (cytosol)
   Genes: 1598_._309_._peg_._1062

4. 5-Formiminotetrahydrofolate:L-glutamate N-formiminotransferase, EC 2.1.2.5
   L-Glutamate + 5-Formiminotetrahydrofolate <=> Tetrahydrofolate + N-Formimino-L-glutamate  (cytosol)
   Genes: 1598_._309_._peg_._439

5. D-erythro-1-(Imidazol-4-yl)glycerol 3-phosphate hydro-lyase, EC 4.2.1.19
   D-erythro-imidazol-glycerol-phosphate => H2O + imidazole acetol-phosphate  (cytosol)
   Genes: 1598_._309_._peg_._600

Genes: 1598_._309_._peg_._1223, 1598_._309_._peg_._2308, 1598_._309_._peg_._1062, 1598_._309_._peg_._600, 1598_._309_._peg_._439